Aminosugar Metabolism in an organism or community that the file does not name
Subsystem of pber (Chenmengpin/computational-biology), a genome-scale metabolic model of an organism or community that the file does not name. It holds 5 reactions and 5 genes.

- D-Fructose6-phosphate + L-Glutamine -> D-Glucosamine6-phosphate + L-Glutamate in the cytosol. glutamine-fructose-6-phosphate transaminase (EC 2.6.1.16), encoded by PBANKA_050930.
- Acetyl-CoA + D-Glucosamine6-phosphate <-> N-Acetyl-D-glucosamine6-phosphate + CoenzymeA + H+ in the cytosol. N-acetylglucosamine-6-phosphate synthase (EC 2.3.1.4), no gene assigned.
- N-Acetyl-D-glucosamine6-phosphate <-> N-Acetyl-D-glucosamine1-phosphate in the cytosol. phosphoacetylglucosamine mutase (EC 5.4.2.3), encoded by PBANKA_091820.
- N-Acetyl-D-glucosamine1-phosphate + H+ + UTP -> Diphosphate + UDP-N-acetyl-D-glucosamine in the cytosol. UDP-N-acetylglucosamine diphosphorylase (EC 2.7.7.23), encoded by PBANKA_135660 or PBANKA_123230.
- ATP + D-Glucosamine -> ADP + D-Glucosamine6-phosphate + H+ in the cytosol. hexokinase (D-glucosamine:ATP) (EC 2.7.1.1, 2.7.1.8), encoded by PBANKA_112290.